# Glycolysis / Gluconeogenesis - Stenotrophomonas maltophilia JV3
KEGG pathway buj00010
Organism: Stenotrophomonas maltophilia JV3 (Prokaryotes > Bacteria > other Gammaproteobacteria > Stenotrophomonas)
Genes are placed on KEGG's reference pathway by orthology. The organism may not use every step.
Class: Metabolism > Carbohydrate metabolism

Glycolysis is the process of converting glucose into pyruvate and generating small amounts of ATP (energy) and NADH (reducing power). It is a central pathway that produces important precursor metabolites: six-carbon compounds of glucose-6P and fructose-6P and three-carbon compounds of glycerone-P, glyceraldehyde-3P, glycerate-3P, phosphoenolpyruvate, and pyruvate. Acetyl-CoA, another important precursor metabolite, is produced by oxidative decarboxylation of pyruvate. When the enzyme genes of this pathway are examined in completely sequenced genomes, the reaction steps of three-carbon compounds from glycerone-P to pyruvate form a conserved core module, which is found in almost all organisms and which sometimes contains operon structures in bacterial genomes. Gluconeogenesis is a synthesis pathway of glucose from noncarbohydrate precursors. It is essentially a reversal of glycolysis with minor variations of alternative paths.

## Glycolysis (Embden-Meyerhof pathway), glucose => pyruvate (module M00001, complete in this genome)
1. alpha-D-Glucose => alpha-D-Glucose 6-phosphate. ATP + alpha-D-Glucose <=> ADP + alpha-D-Glucose 6-phosphate (R01786, EC 2.7.1.2). Catalysed by glucokinase: BurJV3_1578, BurJV3_1824, BurJV3_3468.
2. alpha-D-Glucose 6-phosphate <=> D-Fructose 6-phosphate (R13199, EC 5.3.1.9). Catalysed by glucose-6-phosphate isomerase: BurJV3_1569.
3. D-Fructose 6-phosphate => D-Fructose 1,6-bisphosphate. ATP + D-Fructose 6-phosphate <=> ADP + D-Fructose 1,6-bisphosphate (R00756, EC 2.7.1.11). Catalysed by ATP-dependent phosphofructokinase / diphosphate-dependent phosphofructokinase: BurJV3_3336.
4. D-Fructose 1,6-bisphosphate <=> Glycerone phosphate + D-Glyceraldehyde 3-phosphate (R01068, EC 4.1.2.13). Catalysed by fructose-bisphosphate aldolase, class I: BurJV3_3242.
5. Glycerone phosphate <=> D-Glyceraldehyde 3-phosphate. D-Glyceraldehyde 3-phosphate <=> Glycerone phosphate (R01015, EC 5.3.1.1). Catalysed by triosephosphate isomerase (TIM): BurJV3_2858.
6. D-Glyceraldehyde 3-phosphate <=> 3-Phospho-D-glyceroyl phosphate. D-Glyceraldehyde 3-phosphate + Orthophosphate + NAD+ <=> 3-Phospho-D-glyceroyl phosphate + NADH + H+ (R01061, EC 1.2.1.12). Catalysed by glyceraldehyde 3-phosphate dehydrogenase (phosphorylating): BurJV3_3248.
7. 3-Phospho-D-glyceroyl phosphate <=> 3-Phospho-D-glycerate. ATP + 3-Phospho-D-glycerate <=> ADP + 3-Phospho-D-glyceroyl phosphate (R01512, EC 2.7.2.3). Catalysed by phosphoglycerate kinase: BurJV3_3245.
8. 3-Phospho-D-glycerate <=> 2-Phospho-D-glycerate. 2-Phospho-D-glycerate <=> 3-Phospho-D-glycerate (R01518, EC 5.4.2.11). Catalysed by 2,3-bisphosphoglycerate-dependent phosphoglycerate mutase: BurJV3_1186.
9. 2-Phospho-D-glycerate <=> Phosphoenolpyruvate. 2-Phospho-D-glycerate <=> Phosphoenolpyruvate + H2O (R00658, EC 4.2.1.11). Catalysed by enolase 1/2/3: BurJV3_1508.
10. Phosphoenolpyruvate => Pyruvate. ATP + Pyruvate <=> ADP + Phosphoenolpyruvate (R00200, EC 2.7.1.40). Catalysed by pyruvate kinase: BurJV3_3243.

## Pyruvate oxidation, pyruvate => acetyl-CoA (module M00307, complete in this genome)
1. Pyruvate + Thiamin diphosphate => 2-(alpha-Hydroxyethyl)thiamine diphosphate. Pyruvate + Thiamin diphosphate <=> 2-(alpha-Hydroxyethyl)thiamine diphosphate + CO2 (R00014, EC 1.2.4.1). Catalysed by pyruvate dehydrogenase E1 component: BurJV3_0395, BurJV3_1538.
2. 2-(alpha-Hydroxyethyl)thiamine diphosphate + Enzyme N6-(lipoyl)lysine <=> [Dihydrolipoyllysine-residue acetyltransferase] S-acetyldihydrolipoyllysine + Thiamin diphosphate (R03270, EC 1.2.4.1). Catalysed by pyruvate dehydrogenase E1 component: BurJV3_0395, BurJV3_1538.
3. [Dihydrolipoyllysine-residue acetyltransferase] S-acetyldihydrolipoyllysine <=> Acetyl-CoA + Enzyme N6-(dihydrolipoyl)lysine. Acetyl-CoA + Enzyme N6-(dihydrolipoyl)lysine <=> CoA + [Dihydrolipoyllysine-residue acetyltransferase] S-acetyldihydrolipoyllysine (R02569, EC 2.3.1.12). Catalysed by pyruvate dehydrogenase E2 component (dihydrolipoyllysine-residue acetyltransferase): BurJV3_3562.
Alternative to steps 1-3: Pyruvate => Acetyl-CoA. Pyruvate + CoA + NAD+ <=> Acetyl-CoA + CO2 + NADH + H+ (R00209, EC 1.2.1.104). Catalysed by pyruvate dehydrogenase E1 component: BurJV3_0395, BurJV3_1538; dihydrolipoyl dehydrogenase: BurJV3_2648, BurJV3_3561; pyruvate dehydrogenase E2 component (dihydrolipoyllysine-residue acetyltransferase): BurJV3_3562.
4. Enzyme N6-(dihydrolipoyl)lysine <=> Enzyme N6-(lipoyl)lysine. Enzyme N6-(dihydrolipoyl)lysine + NAD+ <=> Enzyme N6-(lipoyl)lysine + NADH + H+ (R07618, EC 1.8.1.4). Catalysed by dihydrolipoyl dehydrogenase: BurJV3_2648, BurJV3_3561.

## Further reactions
D-Fructose 1,6-bisphosphate => D-Fructose 6-phosphate. D-Fructose 1,6-bisphosphate + H2O <=> D-Fructose 6-phosphate + Orthophosphate (R00762, EC 3.1.3.11). Catalysed by fructose-1,6-bisphosphatase I: BurJV3_0019.
beta-D-Glucose => beta-D-Glucose 6-phosphate. ATP + beta-D-Glucose <=> ADP + beta-D-Glucose 6-phosphate (R01600, EC 2.7.1.2). Catalysed by glucokinase: BurJV3_1578, BurJV3_1824, BurJV3_3468.
alpha-D-Glucose 6-phosphate <=> beta-D-Glucose 6-phosphate (R02739, EC 5.1.3.15, 5.3.1.9). Catalysed by glucose-6-phosphate 1-epimerase: BurJV3_4042; glucose-6-phosphate isomerase: BurJV3_1569.
alpha-D-Glucose 6-phosphate <=> beta-D-Fructose 6-phosphate (R02740, EC 5.3.1.9). Catalysed by glucose-6-phosphate isomerase: BurJV3_1569.
D-Fructose 6-phosphate <=> D-Fructose 1,6-bisphosphate. Diphosphate + D-Fructose 6-phosphate <=> Orthophosphate + D-Fructose 1,6-bisphosphate (R00764, EC 2.7.1.90). Catalysed by ATP-dependent phosphofructokinase / diphosphate-dependent phosphofructokinase: BurJV3_3336.
Pyruvate <=> Phosphoenolpyruvate. ATP + Pyruvate + H2O <=> AMP + Phosphoenolpyruvate + Orthophosphate (R00199, EC 2.7.9.2). Catalysed by pyruvate, water dikinase: BurJV3_2484.
Ethanol <=> Acetaldehyde. Ethanol + NADP+ <=> Acetaldehyde + NADPH + H+ (R00746, EC 1.1.1.2). Catalysed by alcohol dehydrogenase (NADP+): BurJV3_3434.
Ethanol <=> Acetaldehyde. Ethanol + NAD+ <=> Acetaldehyde + NADH + H+ (R00754, EC 1.1.1.1). Catalysed by S-(hydroxymethyl)glutathione dehydrogenase / alcohol dehydrogenase: BurJV3_3425; alcohol dehydrogenase, propanol-preferring: BurJV3_0027.
D-Glucose 1-phosphate => alpha-D-Glucose. D-Glucose 1-phosphate + H2O <=> alpha-D-Glucose + Orthophosphate (R00947, EC 3.1.3.10). Catalysed by glucose-1-phosphatase: BurJV3_1225; glucose-1-phosphatase: BurJV3_3321.
D-Glucose 1-phosphate <=> alpha-D-Glucose 6-phosphate (R00959, EC 5.4.2.2). Catalysed by phosphomannomutase / phosphoglucomutase: BurJV3_0314, BurJV3_0529.

## Other genes on the map
BurJV3_4018: Acetyl-coenzyme
BurJV3_1546: Gluconate 2-dehydrogenase (acceptor) [K06150; EC 1.1.99.3]

## Modules complete in this genome
Glycolysis, core module involving three-carbon compounds (M00002)
Glycolysis (Embden-Meyerhof pathway), glucose => pyruvate (M00001)
Pyruvate oxidation, pyruvate => acetyl-CoA (M00307)
